modelBMS (matthiaskoenig/cyfluxviz-toolbox): Murein Biosynthesis
Organism: Escherichia coli str. K-12 substr. MG1655
15 reactions and 9 genes.

1. murein polymerizing transglycosylase
   2 Undecaprenyl-diphospho-N-acetylmuramoyl-(N-acetylglucosamine)-L-ala-D-glu-meso-2,6-diaminopimeloyl-D-ala-D-ala [cytoplasm] => 2 H+ [cytoplasm] + two linked disacharide pentapeptide murein units (uncrosslinked, middle of chain) [periplasm] + 2 Undecaprenyl diphosphate [cytoplasm]
   Genes: (mrcB) or (pbpC) or (mrcA)

2. murein crosslinking transpeptidase 1A:(A2pm->D-ala) (periplasm)
   two linked disacharide pentapeptide murein units (uncrosslinked, middle of chain) => D-Alanine + two disacharide linked murein units, pentapeptide crosslinked tetrapeptide (A2pm->D-ala) (middle of chain)  (periplasm)
   Genes: (mrcA) or (ftsI) or (mrcB) or (mrdA)

3. murein D,D-carboxypeptidase (murein5px4p) (periplasm), EC 3.4.16.4
   H2O + two disacharide linked murein units, pentapeptide crosslinked tetrapeptide (A2pm->D-ala) (middle of chain) => D-Alanine + two disacharide linked murein units, tetrapeptide corsslinked tetrapeptide (A2pm->D-ala) (middle of chain)  (periplasm)
   Genes: (dacD) or (dacA) or (dacC) or (dacB)

4. murein L,D-carboxypeptidase (murein5px4p) (periplasm), EC 3.4.17.13
   H2O + two disacharide linked murein units, pentapeptide crosslinked tetrapeptide (A2pm->D-ala) (middle of chain) => D-Alanyl-D-alanine + two disacharide linked murein units, tripeptide crosslinked tetrapeptide (A2pm->D-ala) (middle of chain)  (periplasm)

5. murein crosslinking transpeptidase 1B:(A2pm->A2pm) (periplasm)
   two linked disacharide pentapeptide murein units (uncrosslinked, middle of chain) => D-Alanyl-D-alanine + two disacharide linked murein units, pentapeptide corsslinked tripeptide (A2pm->A2pm) (middle of chain)  (periplasm)
   Genes: (mrcB) or (mrcA)

6. murein L,D-carboxypeptidase (murein5px3p) (periplasm), EC 3.4.17.13
   H2O + two disacharide linked murein units, pentapeptide corsslinked tripeptide (A2pm->A2pm) (middle of chain) => D-Alanyl-D-alanine + two disacharide linked murein units, tripeptide crosslinked tripeptide (A2pm->A2pm) (middle of chain)  (periplasm)

7. murein D,D-carboxypeptidase (murein5p5p) (periplasm), EC 3.4.16.4
   H2O + two linked disacharide pentapeptide murein units (uncrosslinked, middle of chain) => D-Alanine + two linked disacharide pentapeptide and tetrapeptide murein units (uncrosslinked, middle of chain)  (periplasm)
   Genes: (dacD) or (dacA) or (dacC) or (dacB)

8. murein D,D-carboxypeptidase (murein5p4p) (periplasm), EC 3.4.16.4
   H2O + two linked disacharide pentapeptide and tetrapeptide murein units (uncrosslinked, middle of chain) => D-Alanine + two linked disacharide tetrapeptide murein units (uncrosslinked, middle of chain)  (periplasm)
   Genes: (dacD) or (dacA) or (dacC) or (dacB)

9. murein L,D-carboxypeptidase (murein4p4p) (periplasm), EC 3.4.17.13
   H2O + two linked disacharide tetrapeptide murein units (uncrosslinked, middle of chain) => D-Alanine + two linked disacharide tetrapeptide and tripeptide murein units (uncrosslinked, middle of chain)  (periplasm)

10. murein L,D-carboxypeptidase (murein4p3p) (periplasm), EC 3.4.17.13
   H2O + two linked disacharide tetrapeptide and tripeptide murein units (uncrosslinked, middle of chain) => D-Alanine + two linked disacharide tripeptide murein units (uncrosslinked, middle of chain)  (periplasm)

11. murein L,D-carboxypeptidase (murein5p5p) (periplasm), EC 3.4.17.13
   H2O + two linked disacharide pentapeptide murein units (uncrosslinked, middle of chain) => D-Alanyl-D-alanine + two linked disacharide pentapeptide and tripeptide murein units (uncrosslinked, middle of chain)  (periplasm)

12. murein D,D-carboxypeptidase (murein5p3p) (periplasm), EC 3.4.16.4
   H2O + two linked disacharide pentapeptide and tripeptide murein units (uncrosslinked, middle of chain) => D-Alanine + two linked disacharide tetrapeptide and tripeptide murein units (uncrosslinked, middle of chain)  (periplasm)
   Genes: (dacD) or (dacA) or (dacC) or (dacB)

13. murein polymerizing transglycosylase 2 (three linked units)
   two linked disacharide pentapeptide murein units (uncrosslinked, middle of chain) [periplasm] + Undecaprenyl-diphospho-N-acetylmuramoyl-(N-acetylglucosamine)-L-ala-D-glu-meso-2,6-diaminopimeloyl-D-ala-D-ala [cytoplasm] => H+ [cytoplasm] + three linked disacharide pentapeptide murein units (uncrosslinked, middle of chain) [periplasm] + Undecaprenyl diphosphate [cytoplasm]
   Genes: (mrcB) or (mrcA) or (pbpC)

14. murein crosslinking transpeptidase 1A:(A2pm->D-ala) (periplasm)
   three linked disacharide pentapeptide murein units (uncrosslinked, middle of chain) => 2 D-Alanine + three disacharide linked murein units (pentapeptide crosslinked tetrapeptide (A2pm->D-ala) tetrapeptide corsslinked tetrapeptide (A2pm->D-ala)) (middle of chain)  (periplasm)
   Genes: (mrcB) or (ftsI) or (mrcA) or (mrdA)

15. murein D,D-carboxypeptidase (murein5px4px4p) (periplasm), EC 3.4.16.4
   H2O + three disacharide linked murein units (pentapeptide crosslinked tetrapeptide (A2pm->D-ala) tetrapeptide corsslinked tetrapeptide (A2pm->D-ala)) (middle of chain) => D-Alanine + three disacharide linked murein units (tetrapeptide crosslinked tetrapeptide (A2pm->D-ala) & tetrapeptide corsslinked tetrapeptide (A2pm->D-ala)) (middle of chain)  (periplasm)
   Genes: (dacD) or (dacA) or (dacC) or (dacB)